One subsystem of KBase model GCF_000013025.1, a genome-scale metabolic model of Hyphomonas neptunium ATCC 15444: 6 reactions and 7 genes.
The model file names no subsystems; reactions are grouped by the subsystem or pathway that their identifiers have in BiGG, VMH, KEGG or MetaCyc, so a group may be only a fragment of its pathway.

- ATP + Toxopyrimidine <=> ADP + H+ + 4-Amino-5-phosphomethyl-2-methylpyrimidine in the cytosol. ATP:4-amino-5-hydroxymethyl-2-methylpyrimidine 5-phosphotransferase (EC 2.7.1.49), encoded by HNE_RS15995 and HNE_RS14255.
- ATP + H+ + 4-Amino-5-phosphomethyl-2-methylpyrimidine <=> ADP + 4-Amino-2-methyl-5-diphosphomethylpyrimidine in the cytosol. ATP:4-amino-2-methyl-5-phosphomethylpyrimidine phosphotransferase (EC 2.7.4.7), encoded by HNE_RS15995 and HNE_RS14255.
- 4-Methyl-5--2-phosphoethyl-thiazole + 4-Amino-2-methyl-5-diphosphomethylpyrimidine <=> PPi + Thiamine phosphate in the cytosol. 2-methyl-4-amino-5-hydroxymethylpyrimidine-diphosphate:4-methyl-5-(2-phosphoethyl)-thiazole 2-methyl-4-aminopyridine-5-methenyltransferase (EC 2.5.1.3), encoded by HNE_RS15755 and HNE_RS17565.
- ATP + H+ + Thiamine phosphate <=> ADP + TPP in the cytosol. ATP:thiamin-phosphate phosphotransferase (EC 2.7.4.16), encoded by HNE_RS05745.
- Glycine => 3 H+ + Iminoglycine in the cytosol. glycine oxidase (EC 1.4.3.19), encoded by HNE_RS13315.
- Pyruvate + H+ + Glyceraldehyde3-phosphate => CO2 + 1-deoxy-D-xylulose5-phosphate in the cytosol. 1-Deoxy-D-xylulose-5-phosphate pyruvate-lyase (carboxylating) (EC 2.2.1.7), encoded by HNE_RS09085.

Genes: HNE_RS15755, HNE_RS17565, HNE_RS15995, HNE_RS14255, HNE_RS13315, HNE_RS09085, HNE_RS05745

Subsystem: Thiamine metabolism